Phenylalanine metabolism in Aliivibrio salmonicida
Subsystem of Aliivibrio_salmonicida_A_NWS_MAG_00012__testmultiplegenomes.RAST.fbamodel (TheMEMOLab/SalmonMicrobialGenomeAtlas_SMGA), a genome-scale metabolic model of Aliivibrio salmonicida. It holds 4 reactions and 10 genes.
The model file names no subsystems; reactions are grouped by the subsystem or pathway that their identifiers have in BiGG, VMH, KEGG or MetaCyc, so a group may be only a fragment of its pathway.

1. acetaldehyde:NAD+ oxidoreductase (CoA-acetylating), EC 1.2.1.10
   NAD + CoA + Acetaldehyde ⇌ NADH + Acetyl-CoA + H+  (cytosol_0)
   Genes: (Aliivibrio_salmonicida_A_NWS_MAG_00012__testmultiplegenomes.RAST.CDS.1909 or Aliivibrio_salmonicida_A_NWS_MAG_00012__testmultiplegenomes.RAST.CDS.2723 or Aliivibrio_salmonicida_A_NWS_MAG_00012__testmultiplegenomes.RAST.CDS.867) or Aliivibrio_salmonicida_A_NWS_MAG_00012__testmultiplegenomes.RAST.CDS.1909

2. (S)-3-hydroxyacyl-CoA:NAD+ oxidoreductase, EC 1.1.1.157, 1.1.1.35
   NAD + 4 H+ + (3S)-3-Hydroxyadipyl-CoA ⇌ NADH + 3-Oxoadipyl-CoA  (cytosol_0)
   Genes: Aliivibrio_salmonicida_A_NWS_MAG_00012__testmultiplegenomes.RAST.CDS.22 or Aliivibrio_salmonicida_A_NWS_MAG_00012__testmultiplegenomes.RAST.CDS.577

3. 2-oxopent-4-enoate hydratase, EC 4.2.1.80
   H2O + Oxopent-4-enoate → 4-Hydroxy-2-oxovalerate  (cytosol_0)
   Genes: Aliivibrio_salmonicida_A_NWS_MAG_00012__testmultiplegenomes.RAST.CDS.2928

4. L-Phenylalanine:2-oxoglutarate aminotransferase, EC 2.6.1.1, 2.6.1.5, 2.6.1.57
   2-Oxoglutarate + L-Phenylalanine ⇌ L-Glutamate + Phenylpyruvate  (cytosol_0)
   Genes: Aliivibrio_salmonicida_A_NWS_MAG_00012__testmultiplegenomes.RAST.CDS.1087 or Aliivibrio_salmonicida_A_NWS_MAG_00012__testmultiplegenomes.RAST.CDS.2373 or Aliivibrio_salmonicida_A_NWS_MAG_00012__testmultiplegenomes.RAST.CDS.527 or Aliivibrio_salmonicida_A_NWS_MAG_00012__testmultiplegenomes.RAST.CDS.486

Genes: Aliivibrio_salmonicida_A_NWS_MAG_00012__testmultiplegenomes.RAST.CDS.1909, Aliivibrio_salmonicida_A_NWS_MAG_00012__testmultiplegenomes.RAST.CDS.2723, Aliivibrio_salmonicida_A_NWS_MAG_00012__testmultiplegenomes.RAST.CDS.867, Aliivibrio_salmonicida_A_NWS_MAG_00012__testmultiplegenomes.RAST.CDS.22, Aliivibrio_salmonicida_A_NWS_MAG_00012__testmultiplegenomes.RAST.CDS.577, Aliivibrio_salmonicida_A_NWS_MAG_00012__testmultiplegenomes.RAST.CDS.2928, Aliivibrio_salmonicida_A_NWS_MAG_00012__testmultiplegenomes.RAST.CDS.1087, Aliivibrio_salmonicida_A_NWS_MAG_00012__testmultiplegenomes.RAST.CDS.2373, Aliivibrio_salmonicida_A_NWS_MAG_00012__testmultiplegenomes.RAST.CDS.527, Aliivibrio_salmonicida_A_NWS_MAG_00012__testmultiplegenomes.RAST.CDS.486